Rectum.out.p_ctg.gfa.seq.fa.len.circular.fa.121 (ParkinsonLab/ChickenGIT_modeling): glycogen degradation I
Organism: an organism or community that the file does not name
8 reactions and 2 genes.

- Ribose 1-phosphate <=> ribose-5-phosphate in the cytosol. D-Ribose 1,5-phosphomutase (EC 5.4.2.2, 2.7.5.1), encoded by Rectum_out_p_ctg_gfa_seq_fa_len_circular_1361010_1359448.
- alpha-D-Hexose 1-phosphate <=> alpha-D-Hexose 6-phosphate in the cytosol. alpha-D-Hexose 1-phosphate 1,6-phosphomutase (EC 5.4.2.2, 2.7.5.1), encoded by Rectum_out_p_ctg_gfa_seq_fa_len_circular_1361010_1359448.
- Phosphate + Starch => Glucose-1-phosphate + Amylose in the cytosol. 1,4-alpha-D-Glucan:orthophosphate alpha-D-glucosyltransferase (EC 2.4.1.1), encoded by Rectum_out_p_ctg_gfa_seq_fa_len_circular_144461_146539.
- Glucose-1-phosphate <=> D-glucose-6-phosphate in the cytosol. alpha-D-Glucose 1-phosphate 1,6-phosphomutase (EC 5.4.2.2, 2.7.5.1), encoded by Rectum_out_p_ctg_gfa_seq_fa_len_circular_1361010_1359448.
- Phosphate + branching glycogen <=> Glucose-1-phosphate + glycogen(n-1)branch in the cytosol. glycogen phosphorylase (EC 2.4.1.1), encoded by Rectum_out_p_ctg_gfa_seq_fa_len_circular_144461_146539.
- Glucose-1-phosphate <=> beta-D-Glucose 6-phosphate in the cytosol. alpha-D-glucose 1,6-phosphomutase (EC 5.4.2.2, 2.7.5.1), encoded by Rectum_out_p_ctg_gfa_seq_fa_len_circular_1361010_1359448.
- Ribose 1-phosphate <=> alpha-D-Ribose 5-phosphate in the cytosol. D-Ribose 1,5-phosphomutase (EC 5.4.2.2, 2.7.5.1), encoded by Rectum_out_p_ctg_gfa_seq_fa_len_circular_1361010_1359448.
- Phosphate + Dextrin => Glucose-1-phosphate + Amylose in the cytosol. R06185 (EC 2.4.1.1), encoded by Rectum_out_p_ctg_gfa_seq_fa_len_circular_144461_146539.

Genes: Rectum_out_p_ctg_gfa_seq_fa_len_circular_1361010_1359448, Rectum_out_p_ctg_gfa_seq_fa_len_circular_144461_146539